702439.159 (emmamglass/PATHGENN): Tryptophan metabolism
Organism: Prevotella nigrescens F0103
6 reactions and 4 genes.
The model file names no subsystems; reactions are grouped by the subsystem or pathway that their identifiers have in BiGG, VMH, KEGG or MetaCyc, so a group may be only a fragment of its pathway.
Identifiers like pbj:VN24_00815 are KEGG genes, often of other species, which seem to stand in for this genome's matching genes.

1. Arylformamidase (rxn34212_c), EC 3.5.1.9
   N-Formylkynurenine + H2O <=> Formate + L-Kynurenine + H+  (cytosol)
   Genes: pbj:VN24_00815

2. Aryl-formylamine amidohydrolase (rxn03362_c), EC 3.5.1.9
   5-Hydroxy-N-formylkynurenine + H2O <=> 5-Hydroxykynurenine + Formate + H+  (cytosol)
   Genes: pbj:VN24_00815

3. N-Formylanthranilate amidohydrolase (rxn00729_c), EC 3.5.1.9
   Formylanthranilate + H2O <=> Anthranilate + Formate + H+  (cytosol)
   Genes: pbj:VN24_00815

4. L-Tryptophan Indole-Lyase (Deaminating; Pyruvate-Forming) (rxn00473_c), EC 4.1.99.1
   L-Tryptophan + H2O <=> indol + NH3 + Pyruvate  (cytosol)
   Genes: pit:PIN17_A1377

5. Indole Acetamide Hydrolase (rxn38702_c), EC 3.5.1.4
   Indole-3-acetamide + H2O => Indoleacetate + NH3  (cytosol)
   Genes: lagg:B0E33_10030

6. 2-Aminomuconate Aminohydrolase (rxn02743_c), EC 3.5.99.5
   o-Aminomuconate + H2O => 4-Oxalocrotonate + NH3  (cytosol)
   Genes: pact:CA264_19620